A_niger_iMA871 (ankueken/network_reduction_by_balanced_complexes): genome-scale metabolic model of an organism or community that the file does not name
File A_niger_iMA871.mat in the GitHub repository ankueken/network_reduction_by_balanced_complexes.

The model has 1678 reactions, 833 metabolites and 0 genes. Metabolites by compartment: cytosol 573, mitochondrion 164, extracellular space 96.
The model file names no subsystems; reactions are grouped by the subsystem or pathway that their identifiers have in BiGG, VMH, KEGG or MetaCyc, so a group may be only a fragment of its pathway.

Subsystems (reactions, genes):
- Reactions with no subsystem: 1213, 0
- Exchange and demand reactions: 234, 0
- Transport: 231, 0